output (mishakula-group/BioEMMA_article): S-methyl-5'-thioadenosine degradation IV
Organism: an organism or community that the file does not name
4 reactions and 1 gene.

- H2O + S-Adenosyl-homocysteine <=> Adenine + S-Ribosylhomocysteine in the cytosol. S-Adenosyl-L-homocysteine homocysteinylribohydrolase (EC 3.2.2.9), encoded by BJKHBEAE_01650. KEGG R00194; MetaNetX MNXR95625.
- H2O + 5-Methylthioadenosine <=> Adenine + 5-Methylthio-D-ribose in the cytosol. Methylthioadenosine methylthioribohydrolase (EC 3.2.2.9), encoded by BJKHBEAE_01650. KEGG R01401; MetaNetX MNXR101744.
- H2O + 5'-Deoxyadenosine <=> Adenine + 5'-deoxyribose in the cytosol. 5'-deoxyadenosine nuclosidase (EC 3.2.2.9), encoded by BJKHBEAE_01650. MetaNetX MNXR95069.
- H2O + 5'-Deoxyadenosine <=> Adenine + 5-Deoxy-D-ribose in the cytosol. 5'-deoxyadenosine nuclosidase (EC 3.2.2.9), encoded by BJKHBEAE_01650. MetaNetX MNXR95069.